One subsystem of Path2Models BMID000000142178, a genome-scale metabolic model of butyrate-producing bacterium SSC/2: 6 reactions and 9 genes.
The model assigns no subsystems; reactions are grouped by the KEGG pathway of their KEGG reaction, so a group may be only a fragment of its pathway. Arrows are two-way because the pipeline did not curate directions.

reaction | equation | compartment | EC | gene rule | PMID
UDP-N-acetylmuramoyl-L-alanine:D-glutamate ligase(ADP-forming) | H(+) + ADP + phosphate + UDP-N-acetylmuramoyl-L-alanyl-D-glutamate(4-) <-> UDP-N-acetylmuramoyl-L-alaninate(3-) + ATP + D-glutamate | intracellular | 6.3.2.9 | CL2_09940 | -
glutamate racemase | L-glutamate <-> D-glutamate | intracellular | 5.1.1.3 | CL2_05060 | -
UDP-N-acetylmuramate:L-alanine ligase (ADP-forming) | H(+) + UDP-N-acetylmuramoyl-L-alaninate(3-) + ADP + phosphate <-> ATP + L-alanine zwitterion + UDP-N-acetyl-alpha-D-muramate | intracellular | 6.3.2.8 | CL2_18960 | -
L-Glutamine amidohydrolase | H2O + L-glutamine zwitterion <-> NH4(+) + L-glutamate | intracellular | 1.4.1.13, 1.4.7.1, 3.5.1.2, 3.5.1.38, 4.3.3.6, 6.3.5.4, 6.3.5.5 | CL2_09730 or CL2_17150 | -
L-Glutamate:NADP+ oxidoreductase (deaminating) | H2O + NADP(+) + L-glutamate <-> H(+) + NH4(+) + 2-oxoglutarate + NADPH | intracellular | 1.4.1.13, 1.4.1.2, 1.4.1.3, 1.4.1.4 | CL2_01740 or CL2_08850 or CL2_25750 or CL2_31010 | -
L-glutamate:NAD+ oxidoreductase (deaminating) | H2O + NAD(+) + L-glutamate <-> H(+) + NADH(2-) + NH4(+) + 2-oxoglutarate | intracellular | 1.4.1.2, 1.4.1.3, 1.4.1.4 | CL2_01740 or CL2_08850 or CL2_25750 or CL2_31010 | -

Genes: CL2_01740, CL2_08850, CL2_25750, CL2_31010, CL2_18960, CL2_09940, CL2_05060, CL2_09730, CL2_17150

Subsystem: D-Glutamine and D-glutamate metabolism